One subsystem of Model Exported from COBRA Toolbox (NiravBhattLab/Agenti_AI_for_COBRA), a genome-scale metabolic model of Lactococcus cremoris subsp. cremoris MG1363: 479 reactions (part 1 of 2).

1. aryl alcohol dehydrogenase
   H + Nicotinamide adenine dinucleotide reduced + Phenylacetaldehyde <-> Nicotinamide adenine dinucleotide + Phenylethyl_alcohol  (cytoplasm)

2. N acetyl D mannosamine transport via PTS
   N Acetyl D mannosamine [extracellular] + Phosphoenolpyruvate [cytoplasm] -> N Acetyl D mannosamine 6 phosphate [cytoplasm] + Pyruvate [cytoplasm]

3. 2 succinyl 6 hydroxy 2 4 cyclohexadiene 1 carboxylate synthase
   2_Oxoglutarate + H + Isochorismate <-> 2 Succinyl 6 hydroxy 2 4 cyclohexadiene 1 carboxylate + CO2 + Pyruvate  (cytoplasm)

4. O succinylbenzoate CoA synthase, EC 4.2.1.113
   2 Succinyl 6 hydroxy 2 4 cyclohexadiene 1 carboxylate -> H2O + o_Succinylbenzoate  (cytoplasm)

5. o succinylbenzoate CoA ligase, EC 6.2.1.26
   ATP + Coenzyme_A + o_Succinylbenzoate -> AMP + Diphosphate + O Succinylbenzoyl CoA  (cytoplasm)

6. naphthoate synthase, EC 4.1.3.36
   O Succinylbenzoyl CoA -> Coenzyme_A + 1 4 Dihydroxy 2 naphthoate  (cytoplasm)

7. biomass equation LLA specific
   0.0064 Polysaccharide units Lactis specific + 0.00074 DNA composition lactis specific + 0.00015 Lipoteichoic acid n16 with 0 38 ala and 062 gal + 0.119 peptidoglycan + 0.004201 Protein for biomass lactis specific v3 + 0.00329 RNA biosynthesis lactis + 39.4 ATP + 0.000138 Cardiolipin lactis specific + 0.0002 Coenzyme_A + 9.6e-05 diglucosyl 1 2 diacylglycerol + 39.4 H2O + 1.3e-05 1 lysyl phosphatidyl glycerol lactis specific + 1.3e-05 monoglucosyl 1 2 diacylglycerol + 0.002 Nicotinamide adenine dinucleotide + 6.1e-05 Phospatidylglycerol Lactis specific + 1e-05 5 6 7 8 Tetrahydrofolate + 1e-05 Thiamine_diphosphate + 0.0002 Undecaprenyl_diphosphate -> 39.4 ADP + 39.4 H + 39.4 Phosphate  (cytoplasm)

8. biomass equation LLA specific
   0.0064 Polysaccharide units Lactis specific + 0.00074 DNA composition lactis specific + 0.00015 Lipoteichoic acid n16 with 0 38 ala and 062 gal + 0.119 peptidoglycan + 0.004201 Protein for biomass lactis specific v3 + 0.00329 RNA biosynthesis lactis + 0.000138 Cardiolipin lactis specific + 0.0002 Coenzyme_A + 9.6e-05 diglucosyl 1 2 diacylglycerol + H2O + 1.3e-05 1 lysyl phosphatidyl glycerol lactis specific + 1.3e-05 monoglucosyl 1 2 diacylglycerol + 0.002 Nicotinamide adenine dinucleotide + 6.1e-05 Phospatidylglycerol Lactis specific + 1e-05 5 6 7 8 Tetrahydrofolate + 1e-05 Thiamine_diphosphate + 0.0002 Undecaprenyl_diphosphate ->  (cytoplasm) Closed in the default model.

9. acetyl CoA C acetyltransferase, EC 2.3.1.9
   2 Acetyl_CoA <-> Acetoacetyl_CoA + Coenzyme_A  (cytoplasm)

10. Hydroxymethylglutaryl CoA synthase, EC 2.3.3.10
   Coenzyme_A + H + Hydroxymethylglutaryl_CoA <-> Acetoacetyl_CoA + Acetyl_CoA + H2O  (cytoplasm)

11. acetaldehyde dehydrogenase acetylating, EC 1.2.1.10
   Acetaldehyde + Coenzyme_A + Nicotinamide adenine dinucleotide <-> Acetyl_CoA + H + Nicotinamide adenine dinucleotide reduced  (cytoplasm)

12. acetyl CoA carboxylase, EC 6.4.1.2
   Acetyl_CoA + ATP + Bicarbonate -> ADP + H + Malonyl_CoA + Phosphate  (cytoplasm)

13. Malonyl CoAacyl carrier protein S malonyltransferase
   Acyl carrier Protein + Malonyl_CoA -> Coenzyme_A + Malonyl acyl carrier protein  (cytoplasm)

14. Acetyl CoA ACP transacylase, EC 2.3.1.-, 2.3.1.179, 2.3.1.180
   acyl carrier protein + Acetyl_CoA <-> Acetyl_ACP + Coenzyme_A  (cytoplasm)

15. acyl carrier protein synthase
   apoprotein acyl carrier protein + Coenzyme_A -> Acyl carrier Protein + H + Adenosine 3 5 bisphosphate  (cytoplasm)

16. apolipoprotein N acyl transferase
   Acetyl_CoA + H2O + 2 3 4 5 Tetrahydrodipicolinate <-> N Acetyl L 2 amino 6 oxopimelate + Coenzyme_A  (cytoplasm)

17. Acetyl CoAL homoserine O acetyltransferase
   Acetyl_CoA + L_Homoserine <-> O Acetyl L homoserine + Coenzyme_A  (cytoplasm)

18. pyruvate synthase
   Coenzyme_A + ferrodoxin oxidized form 42 + Pyruvate <-> Acetyl_CoA + CO2 + ferrodoxin reduced form 42 + H  (cytoplasm)

19. citrate synthase, EC 2.3.3.1, 2.3.3.16, 2.3.3.3
   Acetyl_CoA + H2O + Oxaloacetate -> Citrate + Coenzyme_A + H  (cytoplasm)

20. aconitase, EC 4.2.1.3
   Citrate -> Isocitrate  (cytoplasm) Closed in the default model.

21. isocitrate dehydrogenase NADP
   Isocitrate + Nicotinamide adenine dinucleotide phosphate -> 2_Oxoglutarate + CO2 + Nicotinamide adenine dinucleotide phosphate reduced  (cytoplasm) Closed in the default model.

22. acetylornithine transaminase, EC 2.6.1.11
   N2 Acetyl L ornithine + 2_Oxoglutarate <-> N Acetyl L glutamate 5 semialdehyde + L_Glutamate  (cytoplasm)

23. N acetyl g glutamyl phosphate reductase, EC 1.2.1.38
   N Acetyl L glutamate 5 semialdehyde + Nicotinamide adenine dinucleotide phosphate + Phosphate <-> N Acetyl L glutamyl 5 phosphate + H + Nicotinamide adenine dinucleotide phosphate reduced  (cytoplasm)

24. aromatic amino acid transaminase Trp aKG
   2_Oxoglutarate + L_Tryptophan <-> L_Glutamate + Indolepyruvate  (cytoplasm)

25. glutamine synthetase, EC 6.3.1.2
   ATP + L_Glutamate + Ammonium -> ADP + L_Glutamine + H + Phosphate  (cytoplasm)

26. asparagine synthase glutamine hydrolysing, EC 6.3.5.4
   L_Aspartate + ATP + L_Glutamine + H2O -> AMP + L_Asparagine + L_Glutamate + H + Diphosphate  (cytoplasm)

27. L asparaginase, EC 3.5.1.1, 3.5.1.38, 3.5.5.4
   L_Asparagine + H2O -> L_Aspartate + Ammonium  (cytoplasm)

28. adenylosuccinate synthetase, EC 6.3.4.4
   L_Aspartate + GTP + IMP -> N6 1 2 Dicarboxyethyl AMP + GDP + 2 H + Phosphate  (cytoplasm)

29. adenylosuccinate lyase
   N6 1 2 Dicarboxyethyl AMP -> AMP + Fumarate  (cytoplasm)

30. argininosuccinate lyase, EC 4.3.2.1
   N omega L Arginino succinate <-> L_Arginine + Fumarate  (cytoplasm)

31. arginine deiminase, EC 3.5.3.6
   L_Arginine + H2O -> L_Citrulline + H + Ammonia  (cytoplasm)

32. argininosuccinate synthase, EC 6.3.4.5
   L_Aspartate + ATP + L_Citrulline -> AMP + N omega L Arginino succinate + H + Diphosphate  (cytoplasm)

33. Arginineornithine antiporter
   L_Arginine [extracellular] + L_Ornithine [cytoplasm] <-> L_Arginine [cytoplasm] + L_Ornithine [extracellular]

34. fumarate reductase NADH
   Fumarate + H + Nicotinamide adenine dinucleotide reduced <-> Nicotinamide adenine dinucleotide + Succinate  (cytoplasm)

35. succinate dehydrogenase, EC 1.3.5.1
   FAD + Succinate <-> FADH2 + Fumarate  (cytoplasm)

36. aspartate carbamoyltransferase, EC 2.1.3.2
   L_Aspartate + Carbamoyl_phosphate -> N Carbamoyl L aspartate + H + Phosphate  (cytoplasm)

37. dihydroorotase, EC 3.5.2.3
   S Dihydroorotate + H2O <-> N Carbamoyl L aspartate + H  (cytoplasm)

38. aspartate kinase, EC 2.7.2.4
   L_Aspartate + ATP <-> 4 Phospho L aspartate + ADP  (cytoplasm)

39. aspartate semialdehyde dehydrogenase, EC 1.2.1.11
   L Aspartate 4 semialdehyde + Nicotinamide adenine dinucleotide phosphate + Phosphate <-> 4 Phospho L aspartate + H + Nicotinamide adenine dinucleotide phosphate reduced  (cytoplasm)

40. aspartase racemase, EC 5.1.1.13
   D_Aspartate <-> L_Aspartate  (cytoplasm)

41. phosphoribosylaminoimidazolesuccinocarboxamide synthase
   5 amino 1 5 phospho D ribosyl imidazole 4 carboxylate + L_Aspartate + ATP <-> S 2 5 Amino 1 5 phospho D ribosyl imidazole 4 carboxamidosuccinate + ADP + H + Phosphate  (cytoplasm)

42. adenylosuccinate lyase
   S 2 5 Amino 1 5 phospho D ribosyl imidazole 4 carboxamidosuccinate -> 5 Amino 1 5 Phospho D ribosyl imidazole 4 carboxamide + Fumarate  (cytoplasm)

43. Asparaginyl tRNA synthetase, EC 6.1.1.22
   L_Asparagine + ATP + tRNA Asn -> AMP + L Asparaginyl tRNA Asn + H + Diphosphate  (cytoplasm)

44. protein synthesis LLA for lactis v1
   0.086 L Alanyl tRNA Ala + 0.041 L Arginyl tRNA Arg + 0.059 L Asparaginyl tRNA Asn + 0.031 L Aspartyl tRNA Asp + 0.306 ATP + 0.034 L Cysteinyl tRNA Cys + 0.064 L Glutaminyl tRNA Gln + 0.036 L Glutamyl tRNA Glu + 0.092 Glycyl tRNA Gly + 2 GTP + 2.306 H2O + 0.015 L Histidyl tRNA His + 0.061 L Isoleucyl tRNA Ile + 0.087 L Leucyl tRNA Leu + 0.072 L Lysine tRNA Lys + 0.025 L Methionyl tRNA Met + 0.038 L Phenylalanyl tRNA Phe + 0.035 L Prolyl tRNA Pro + 0.051 L Seryl tRNA Ser + 0.056 L Threonyl tRNA Thr + 0.017 L Tryptophanyl tRNA Trp + 0.027 L Tyrosyl tRNA Tyr + 0.072 L Valyl tRNA Val -> 0.001 Protein for biomass Lactis specific v1 + 0.306 ADP + 2 GDP + 2.306 H + 2.306 Phosphate + 0.086 tRNA Ala + 0.041 tRNA Arg + 0.059 tRNA Asn + 0.031 tRNA Asp + 0.034 tRNA Cys + 0.064 tRNA Gln + 0.036 tRNA Glu + 0.092 tRNA Gly + 0.015 tRNA His + 0.061 tRNA Ile + 0.087 tRNA Leu + 0.072 tRNA Lys + 0.025 tRNA Met + 0.038 tRNA Phe + 0.035 tRNA Pro + 0.051 tRNA Ser + 0.056 tRNA Thr + 0.017 tRNA Trp + 0.027 tRNA Tyr + 0.072 tRNA Val  (cytoplasm) Closed in the default model.

45. Alanyl tRNA synthetase, EC 6.1.1.7
   L_Alanine + ATP + tRNA Ala -> L Alanyl tRNA Ala + AMP + H + Diphosphate  (cytoplasm)

46. protein synthesis LLA for lactis v2
   0.087 L Alanyl tRNA Ala + 0.042 L Arginyl tRNA Arg + 0.047 L Asparaginyl tRNA Asn + 0.047 L Aspartyl tRNA Asp + 0.306 ATP + 0.049 L Cysteinyl tRNA Cys + 0.055 L Glutaminyl tRNA Gln + 0.055 L Glutamyl tRNA Glu + 0.01 Glycyl tRNA Gly + 2 GTP + 2.306 H2O + 0.018 L Histidyl tRNA His + 0.058 L Isoleucyl tRNA Ile + 0.088 L Leucyl tRNA Leu + 0.056 L Lysine tRNA Lys + 0.02 L Methionyl tRNA Met + 0.04 L Phenylalanyl tRNA Phe + 0.043 L Prolyl tRNA Pro + 0.059 L Seryl tRNA Ser + 0.066 L Threonyl tRNA Thr + 0.008 L Tryptophanyl tRNA Trp + 0.03 L Tyrosyl tRNA Tyr + 0.073 L Valyl tRNA Val -> 0.001 Protein for biomass Lactis specific v1 + 0.306 ADP + 2 GDP + 2.306 H + 2.306 Phosphate + 0.087 tRNA Ala + 0.042 tRNA Arg + 0.047 tRNA Asn + 0.047 tRNA Asp + 0.049 tRNA Cys + 0.055 tRNA Gln + 0.055 tRNA Glu + 0.01 tRNA Gly + 0.018 tRNA His + 0.058 tRNA Ile + 0.088 tRNA Leu + 0.056 tRNA Lys + 0.02 tRNA Met + 0.04 tRNA Phe + 0.043 tRNA Pro + 0.059 tRNA Ser + 0.066 tRNA Thr + 0.008 tRNA Trp + 0.03 tRNA Tyr + 0.073 tRNA Val  (cytoplasm) Closed in the default model.

47. Cysteinyl tRNA synthetase, EC 6.1.1.15, 6.1.1.16
   ATP + L_Cysteine + tRNA Cys -> AMP + L Cysteinyl tRNA Cys + H + Diphosphate  (cytoplasm)

48. protein synthesis LLA for lactis v3
   0.087 L Alanyl tRNA Ala + 0.042 L Arginyl tRNA Arg + 0.047 L Asparaginyl tRNA Asn + 0.047 L Aspartyl tRNA Asp + 0.306 ATP + 0.049 L Cysteinyl tRNA Cys + 0.055 L Glutaminyl tRNA Gln + 0.055 L Glutamyl tRNA Glu + 0.059 Glycyl tRNA Gly + 2 GTP + 2.307 H2O + 0.018 L Histidyl tRNA His + 0.058 L Isoleucyl tRNA Ile + 0.088 L Leucyl tRNA Leu + 0.056 L Lysine tRNA Lys + 0.02 L Methionyl tRNA Met + 0.04 L Phenylalanyl tRNA Phe + 0.043 L Prolyl tRNA Pro + 0.059 L Seryl tRNA Ser + 0.066 L Threonyl tRNA Thr + 0.008 L Tryptophanyl tRNA Trp + 0.03 L Tyrosyl tRNA Tyr + 0.073 L Valyl tRNA Val -> 0.001 Protein for biomass lactis specific v3 + 0.306 ADP + 2 GDP + 2.306 H + 2.306 Phosphate + 0.087 tRNA Ala + 0.042 tRNA Arg + 0.047 tRNA Asn + 0.047 tRNA Asp + 0.049 tRNA Cys + 0.055 tRNA Gln + 0.055 tRNA Glu + 0.059 tRNA Gly + 0.018 tRNA His + 0.058 tRNA Ile + 0.088 tRNA Leu + 0.056 tRNA Lys + 0.02 tRNA Met + 0.04 tRNA Phe + 0.043 tRNA Pro + 0.059 tRNA Ser + 0.066 tRNA Thr + 0.008 tRNA Trp + 0.03 tRNA Tyr + 0.073 tRNA Val  (cytoplasm)

49. Glutamyl tRNAgln synthetase
   ATP + L_Glutamate + tRNA Gln -> AMP + glutamine tRNA charged with glutamate + H + Diphosphate  (cytoplasm)

50. Glutaminyl tRNA synthetase
   ATP + glutamine tRNA charged with glutamate + Ammonium -> AMP + L Glutaminyl tRNA Gln + H + Diphosphate  (cytoplasm)

51. Glutamyl tRNA synthetase, EC 6.1.1, 6.1.1.17, 6.1.1.24
   ATP + L_Glutamate + tRNA Glu -> AMP + L Glutamyl tRNA Glu + H + Diphosphate  (cytoplasm)

52. Glycyl tRNA synthetase, EC 6.1.1.14
   ATP + Glycine + tRNA Gly -> AMP + Glycyl tRNA Gly + H + Diphosphate  (cytoplasm)

53. Histidyl tRNA synthetase, EC 6.1.1.21
   ATP + L_Histidine + tRNA His -> AMP + H + L Histidyl tRNA His + Diphosphate  (cytoplasm)

54. Isoleucyl tRNA synthetase, EC 6.1.1.5
   ATP + L_Isoleucine + tRNA Ile -> AMP + H + L Isoleucyl tRNA Ile + Diphosphate  (cytoplasm)

55. Lysyl tRNA synthetase, EC 6.1.1.6
   ATP + L_Lysine + tRNA Lys -> AMP + H + L Lysine tRNA Lys + Diphosphate  (cytoplasm)

56. lysylphosphatidyl glycerol synthetase
   L Lysine tRNA Lys + 0.01 Phospatidylglycerol Lactis specific -> 0.01 1 lysyl phosphatidyl glycerol lactis specific + tRNA Lys  (cytoplasm)

57. Methionyl tRNA synthetase, EC 6.1.1.10
   ATP + L_Methionine + tRNA Met -> AMP + H + L Methionyl tRNA Met + Diphosphate  (cytoplasm)

58. Phenylalanyl tRNA synthetase, EC 6.1.1.20
   ATP + L_Phenylalanine + tRNA Phe -> AMP + H + L Phenylalanyl tRNA Phe + Diphosphate  (cytoplasm)

59. Prolyl tRNA synthetase, EC 6.1.1.15
   ATP + L_Proline + tRNA Pro -> AMP + H + Diphosphate + L Prolyl tRNA Pro  (cytoplasm)

60. Seryl tRNA synthetase, EC 6.1.1.11
   ATP + L_Serine + tRNA Ser -> AMP + H + Diphosphate + L Seryl tRNA Ser  (cytoplasm)

61. glutamate racemase, EC 5.1.1.3
   D_Glutamate <-> L_Glutamate  (cytoplasm)

62. histidinol phosphate transaminase, EC 2.6.1.9
   L_Glutamate + 3 Imidazol 4 yl 2 oxopropyl phosphate -> 2_Oxoglutarate + H + L Histidinol phosphate  (cytoplasm)

63. glutamate synthase NADPH, EC 1.4.1.13
   2_Oxoglutarate + L_Glutamine + H + Nicotinamide adenine dinucleotide phosphate reduced -> 2 L_Glutamate + Nicotinamide adenine dinucleotide phosphate  (cytoplasm)

64. O Phospho 4 hydroxy L threonine2 oxoglutarate aminotransferase, EC 2.6.1.52
   L_Glutamate + 2 Oxo 3 hydroxy 4 phosphobutanoate <-> 2_Oxoglutarate + O Phospho 4 hydroxy L threonine  (cytoplasm)

65. phenylalanine transaminase, EC 2.6.1.1, 2.6.1.5, 2.6.1.57
   2_Oxoglutarate + L_Phenylalanine <-> L_Glutamate + Phenylpyruvate  (cytoplasm)

66. ornithine transacetylase, EC 2.3.1.35
   N2 Acetyl L ornithine + L_Glutamate <-> N Acetyl L glutamate + L_Ornithine  (cytoplasm)

67. acetylglutamate kinase, EC 2.7.2.8
   N Acetyl L glutamate + ATP -> N Acetyl L glutamyl 5 phosphate + ADP  (cytoplasm)

68. N5 carboxyethyl ornithine synthase
   H + Nicotinamide adenine dinucleotide phosphate reduced + L_Ornithine + Pyruvate <-> N5 L 1 carboxyethyl L ornithine + H2O + Nicotinamide adenine dinucleotide phosphate  (cytoplasm)

69. ornithine cyclodeaminase, EC 4.3.1.12
   L_Ornithine -> H + Ammonia + L_Proline  (cytoplasm)

70. aromatic amino acid aminotransferase phenylalanine
   4 Methyl 2 oxopentanoate + L_Phenylalanine <-> L_Leucine + Phenylpyruvate  (cytoplasm)

71. aromatic amino acid aminotransferase tryptophan
   4 Methyl 2 oxopentanoate + L_Tryptophan <-> Indolepyruvate + L_Leucine  (cytoplasm)

72. aromatic amino acid aminotransferase phenylalanine
   Indolepyruvate + L_Phenylalanine <-> Phenylpyruvate + L_Tryptophan  (cytoplasm)

73. aromatic amino acid aminotransferase phenylalanine
   S 3 Methyl 2 oxopentanoate + L_Phenylalanine <-> L_Isoleucine + Phenylpyruvate  (cytoplasm)

74. aromatic amino acid aminotransferase tryptophan
   S 3 Methyl 2 oxopentanoate + L_Tryptophan <-> L_Isoleucine + Indolepyruvate  (cytoplasm)

75. aromatic amino acid aminotransferase tyrosine
   S 3 Methyl 2 oxopentanoate + L_Tyrosine <-> 3 4 Hydroxyphenyl pyruvate + L_Isoleucine  (cytoplasm)

76. aromatic amino acid aminotransferase tyrosine
   4 Methyl 2 oxopentanoate + L_Tyrosine <-> 3 4 Hydroxyphenyl pyruvate + L_Leucine  (cytoplasm)

77. aromatic amino acid aminotransferase tyrosine
   Phenylpyruvate + L_Tyrosine <-> 3 4 Hydroxyphenyl pyruvate + L_Phenylalanine  (cytoplasm)

78. aromatic amino acid aminotransferase tyrosine
   Indolepyruvate + L_Tyrosine <-> 3 4 Hydroxyphenyl pyruvate + L_Tryptophan  (cytoplasm)

79. histidinol phosphatase, EC 3.1.3.15
   H2O + L Histidinol phosphate -> L_Histidinol + Phosphate  (cytoplasm)

80. histidinol dehydrogenase, EC 1.1.1.23
   H2O + L_Histidinol + 2 Nicotinamide adenine dinucleotide -> 3 H + L_Histidine + 2 Nicotinamide adenine dinucleotide reduced  (cytoplasm)

81. carbamoyl phosphate synthase glutamine hydrolysing, EC 6.3.5.5
   2 ATP + L_Glutamine + H2O + Bicarbonate -> 2 ADP + Carbamoyl_phosphate + L_Glutamate + 2 H + Phosphate  (cytoplasm)

82. CTP synthase glutamine, EC 6.3.4.2
   ATP + L_Glutamine + H2O + UTP -> ADP + CTP + L_Glutamate + 2 H + Phosphate  (cytoplasm)

83. CDP Diacylglycerol synthetase Lactis specific
   CTP + H + 0.01 phosphatidic acid Lactis specific <-> 0.01 CDPdiacylglycerol lactis specific + Diphosphate  (cytoplasm)

84. Phosphatidylglycerol synthase lactis specific
   0.01 CDPdiacylglycerol lactis specific + sn Glycerol 3 phosphate <-> CMP + H + 0.01 Phosphatidylglycerophosphate lactis specific  (cytoplasm)

85. Phosphatidylglycerol phosphate phosphatase Lactis specific
   H2O + 0.01 Phosphatidylglycerophosphate lactis specific -> 0.01 Phospatidylglycerol Lactis specific + Phosphate  (cytoplasm)

86. Cardiolipin Synthase lactis specific
   0.02 Phospatidylglycerol Lactis specific <-> 0.01 Cardiolipin lactis specific + Glycerol  (cytoplasm)

87. alcohol dehydrogenase glycerol, EC 1.1.1.21, 1.1.1.72
   D_Glyceraldehyde + H + Nicotinamide adenine dinucleotide reduced <-> Glycerol + Nicotinamide adenine dinucleotide  (cytoplasm)

88. glycerol kinase, EC 2.7.1.30
   ATP + Glycerol -> ADP + sn Glycerol 3 phosphate + H  (cytoplasm)

89. glycerol 3 phosphate cytidylyltransferase, EC 2.7.7.39
   CTP + sn Glycerol 3 phosphate + H -> CDPglycerol + Diphosphate  (cytoplasm)

90. CDP glycerol glycerophosphotransferase
   CDPglycerol + Undecaprenyl diphospho N acetylglucosamine N acetylmannosamine -> CMP + H + Undecaprenyl diphospho N acetylglucosamine N acetylmannosamine glycerolphosphate  (cytoplasm)

91. CDP ribitol phosphoribitoltransferase 25 units with ribitol P
   25 CDPribitol + Undecaprenyl diphospho N acetylglucosamine N acetylmannosamine glycerolphosphate -> 25 CMP + 25 H + undecaprenyl teichoic acid with ribitol  (cytoplasm)

92. glycerol 3 phosphate dehydrogenase NAD, EC 1.1.1.8, 1.1.1.94
   sn Glycerol 3 phosphate + Nicotinamide adenine dinucleotide <-> Dihydroxyacetone_phosphate + H + Nicotinamide adenine dinucleotide reduced  (cytoplasm)

93. alkaline phosphatase, EC 3.1.3, 3.1.3.1, 3.1.3.2
   Dihydroxyacetone_phosphate + H2O -> Dihydroxyacetone + Phosphate  (cytoplasm)

94. glycerol 3 phosphate dehydrogenase NADP, EC 1.1.1.94
   sn Glycerol 3 phosphate + Nicotinamide adenine dinucleotide phosphate <-> Dihydroxyacetone_phosphate + H + Nicotinamide adenine dinucleotide phosphate reduced  (cytoplasm)

95. glycerol 3 phosphate dehydrogenase FAD
   FAD + sn Glycerol 3 phosphate <-> Dihydroxyacetone_phosphate + FADH2  (cytoplasm)

96. glycerol 3 phosphate dehydrogenase menaquinone 7
   sn Glycerol 3 phosphate + Menaquinone_7 -> Dihydroxyacetone_phosphate + Menaquinol_7  (cytoplasm) Closed in the default model.

97. menaquinol oxidase 71 protons
   2 H [cytoplasm] + Menaquinol_7 [cytoplasm] + 0.5 O2 [cytoplasm] -> H2O [cytoplasm] + 2 H [extracellular] + Menaquinone_7 [cytoplasm] Closed in the default model.

98. NADH dehydrogenase Menaquinone 7 no proton
   H + Menaquinone_7 + Nicotinamide adenine dinucleotide reduced -> Menaquinol_7 + Nicotinamide adenine dinucleotide  (cytoplasm) Closed in the default model.

99. glycerol 3 phosphate acyltransferase Lactis specific
   0.03 cis Hexadec 2 enoyl acyl carrier protein + 0.44 cis Octadec 2 enoyl acyl carrier protein + 0.005 cis Tetradec 2 enoyl acyl carrier protein + 0.13 cyclopropanoyl octadecanoyl acyl carrier protein + sn Glycerol 3 phosphate + 0.295 Hexadecanoyl acyl carrier protein + 0.01 Octadecanoyl acyl carrier protein + 0.09 Tetradecanoyl acyl carrier protein -> Acyl carrier Protein + 0.01 1 Acyl sn glycerol 3 phosphate lactis specific  (cytoplasm)

100. 1 Acyl glycerol 3 phosphate acyltransferase lactis specific specific
   0.03 cis Hexadec 2 enoyl acyl carrier protein + 0.44 cis Octadec 2 enoyl acyl carrier protein + 0.005 cis Tetradec 2 enoyl acyl carrier protein + 0.01 1 Acyl sn glycerol 3 phosphate lactis specific + 0.13 cyclopropanoyl octadecanoyl acyl carrier protein + 0.295 Hexadecanoyl acyl carrier protein + 0.01 Octadecanoyl acyl carrier protein + 0.09 Tetradecanoyl acyl carrier protein -> Acyl carrier Protein + 0.01 phosphatidic acid Lactis specific  (cytoplasm)

101. phosphatidic acid phosphatase
   H2O + 0.01 phosphatidic acid Lactis specific -> 0.01 1 2 diacylglycerol lactis specific + Phosphate  (cytoplasm)

102. 1 2 diacylglycerol 3 glucosyltransferase Lactis specific
   0.01 1 2 diacylglycerol lactis specific + 2 UDPglucose -> 0.01 diglucosyl 1 2 diacylglycerol + 2 H + 2 UDP  (cytoplasm)

103. Lipoteichoic acid synthase LPL specific
   0.01 diglucosyl 1 2 diacylglycerol + 0.16 Phospatidylglycerol Lactis specific -> 0.16 1 2 diacylglycerol lactis specific + 0.01 Lipoteichoic acid n16 Lactis specific  (cytoplasm)

104. Diacylglycerol kinase Lactis specific
   0.01 1 2 diacylglycerol lactis specific + ATP -> ADP + H + 0.01 phosphatidic acid Lactis specific  (cytoplasm)

105. UDP glucosyltransferase monoacylglycerol
   0.01 1 2 diacylglycerol lactis specific + UDPglucose -> H + 0.01 monoglucosyl 1 2 diacylglycerol + UDP  (cytoplasm)

106. UDP glucosyltransferase diacylglycerol
   0.01 monoglucosyl 1 2 diacylglycerol + UDPglucose -> 0.01 diglucosyl 1 2 diacylglycerol + H + UDP  (cytoplasm)

107. D Alanine lipoteichoic acid ligase
   0.01 Lipoteichoic acid n16 Lactis specific + 6 D_Alanine + 6 ATP -> 0.01 Lipoteichoic acid n16 with 038 ala substitutions + 6 ADP + 6 Phosphate  (cytoplasm)

108. Galactose lipoteichoic acid ligase
   0.01 Lipoteichoic acid n16 with 038 ala substitutions + 9.8 UDPgalactose -> 0.01 Lipoteichoic acid n16 with 0 38 ala and 062 gal + 9.8 H + 9.8 UDP  (cytoplasm)

109. phosphopantothenate cysteine ligase, EC 6.3.2.5
   D 4 Phosphopantothenate + CTP + L_Cysteine -> N R 4 Phosphopantothenoyl L cysteine + CDP + H + Phosphate  (cytoplasm)

110. phosphopantothenoylcysteine decarboxylase, EC 4.1.1.36
   N R 4 Phosphopantothenoyl L cysteine + H -> CO2 + Pantetheine 4 phosphate  (cytoplasm)

111. cytidylate kinase CMP, EC 2.7.4.14, 2.7.4.25
   ATP + CMP <-> ADP + CDP  (cytoplasm)

112. RNA synthesis lactis specific
   0.66 ATP + 0.2 CTP + 0.32 GTP + 0.4 H2O + 0.22 UTP -> 0.01 RNA biosynthesis lactis + 0.4 ADP + 0.4 H + 0.4 Phosphate + Diphosphate  (cytoplasm)

113. glutamine fructose 6 phosphate transaminase, EC 2.6.1.16
   D Fructose 6 phosphate + L_Glutamine -> D Glucosamine 6 phosphate + L_Glutamate  (cytoplasm)

114. glucosamine 6 phosphate deaminase, EC 3.5.99.6
   D Glucosamine 6 phosphate + H2O -> D Fructose 6 phosphate + Ammonium  (cytoplasm)

115. mannose 6 phosphate isomerase, EC 5.3.1.8
   D Mannose 6 phosphate <-> D Fructose 6 phosphate  (cytoplasm)

116. transketolase, EC 2.2.1.1
   D Erythrose 4 phosphate + D Xylulose 5 phosphate <-> D Fructose 6 phosphate + Glyceraldehyde 3 phosphate  (cytoplasm)

117. transketolase, EC 2.2.1.1
   alpha D Ribose 5 phosphate + D Xylulose 5 phosphate <-> Glyceraldehyde 3 phosphate + Sedoheptulose 7 phosphate  (cytoplasm)

118. sedoheptulose 7 phosphate isomerase, EC 5.3.1.28
   Sedoheptulose 7 phosphate <-> D Glycero D manno heptose 7 phosphate  (cytoplasm)

119. phosphoglucosamine mutase, EC 5.4.2.10
   D Glucosamine 1 phosphate <-> D Glucosamine 6 phosphate  (cytoplasm)

120. glutamine phosphoribosyldiphosphate amidotransferase, EC 2.4.2.14
   L_Glutamine + H2O + 5 Phospho alpha D ribose 1 diphosphate -> L_Glutamate + Diphosphate + 5 Phospho beta D ribosylamine  (cytoplasm)

121. phosphoribosylglycinamide synthetase
   ATP + Glycine + 5 Phospho beta D ribosylamine -> ADP + N1 5 Phospho D ribosyl glycinamide + H + Phosphate  (cytoplasm)

122. GMP synthase glutamine hydrolysing, EC 6.3.5.2
   ATP + L_Glutamine + H2O + Xanthosine 5 phosphate -> AMP + L_Glutamate + GMP + 2 H + Diphosphate  (cytoplasm)

123. guanylate kinase GMPATP, EC 2.7.4.8
   ATP + GMP <-> ADP + GDP  (cytoplasm)

124. guanylate kinase GMPdATP, EC 2.7.4.8
   dATP + GMP <-> dADP + GDP  (cytoplasm)

125. deoxyadenylate kinase, EC 2.7.4.11, 2.7.4.13, 2.7.4.3
   ATP + dAMP <-> ADP + dADP  (cytoplasm)

126. GMP reductase, EC 1.7.1.7
   GMP + 2 H + Nicotinamide adenine dinucleotide phosphate reduced -> IMP + Nicotinamide adenine dinucleotide phosphate + Ammonium  (cytoplasm)

127. IMP cyclohydrolase, EC 2.1.2.3, 3.5.4.10
   H2O + IMP <-> 5 Formamido 1 5 phospho D ribosyl imidazole 4 carboxamide  (cytoplasm)

128. IMP dehydrogenase, EC 1.1.1.205
   H2O + IMP + Nicotinamide adenine dinucleotide -> H + Nicotinamide adenine dinucleotide reduced + Xanthosine 5 phosphate  (cytoplasm)

129. Imidazole glycerol 3 phosphate synthase, EC 2.4.2.-, 4.1.3.-, 4.3.2.
   L_Glutamine + 5 5 phospho 1 deoxyribulos 1 ylamino methylideneamino 1 5 phosphoribosyl imidazole 4 carboxamide -> 5 Amino 1 5 Phospho D ribosyl imidazole 4 carboxamide + D erythro 1 Imidazol 4 yl glycerol 3 phosphate + L_Glutamate + 2 H  (cytoplasm)

130. phosphoribosylformylglycinamidine synthase, EC 6.3.5.3
   ATP + N2 Formyl N1 5 phospho D ribosyl glycinamide + L_Glutamine + H2O -> ADP + 2 Formamido N1 5 phospho D ribosyl acetamidine + L_Glutamate + 2 H + Phosphate  (cytoplasm)

131. phosphoribosylaminoimidazole synthetase, EC 6.3.3.1
   ATP + 2 Formamido N1 5 phospho D ribosyl acetamidine -> ADP + 5 amino 1 5 phospho D ribosyl imidazole + H + Phosphate  (cytoplasm)

132. 4 amino 5 hydroxymethyl 2 methylpyrimidine synthetase
   5 amino 1 5 phospho D ribosyl imidazole + H2O -> 4 Amino 5 hydroxymethyl 2 methylpyrimidine + Glycolaldehyde + 0.5 O2 + Phosphate  (cytoplasm)

133. phosphoribosylaminoimidazole carboxylase
   5 amino 1 5 phospho D ribosyl imidazole + CO2 -> 5 amino 1 5 phospho D ribosyl imidazole 4 carboxylate + H  (cytoplasm)

134. citrate transport out via proton antiport
   Citrate [cytoplasm] + H [extracellular] -> Citrate [extracellular] + H [cytoplasm] Closed in the default model.

135. glucosamine 1 phosphate N acetyltransferase, EC 2.3.1.157, 2.3.1.4
   Acetyl_CoA + D Glucosamine 1 phosphate -> N Acetyl D glucosamine 1 phosphate + Coenzyme_A + H  (cytoplasm)

136. UDP N acetylglucosamine diphosphorylase, EC 2.7.7.23
   N Acetyl D glucosamine 1 phosphate + H + UTP -> Diphosphate + UDP N acetyl D glucosamine  (cytoplasm)

137. UDP N acetylglucosamineundecaprenylphosphate N acetylglucosamine 1 phosphate transferase
   UDP N acetyl D glucosamine + Undecaprenyl_phosphate -> UMP + Undecaprenyl diphospho N acetyl glucosamine  (cytoplasm)

138. CPS synthase complex LLA specific
   dTDP 6 deoxy L mannose + 4 H2O + 2 UDPglucose + UDPgalactose <-> Polysaccharide units Lactis specific + dTDP + 5 H + 2 UDP + UMP  (cytoplasm)

139. dTMP kinase, EC 2.7.4.12, 2.7.4.13, 2.7.4.9
   ATP + dTMP <-> ADP + dTDP  (cytoplasm)

140. uridylate kinase UMP
   ATP + UMP -> ADP + UDP  (cytoplasm)

141. UDP N acetylglucosamine 1 carboxyvinyltransferase, EC 2.5.1.7
   Phosphoenolpyruvate + UDP N acetyl D glucosamine -> Phosphate + UDP N acetyl 3 O 1 carboxyvinyl D glucosamine  (cytoplasm)

142. UDP N acetylenolpyruvoylglucosamine reductase, EC 1.3.1.98
   H + Nicotinamide adenine dinucleotide phosphate reduced + UDP N acetyl 3 O 1 carboxyvinyl D glucosamine -> Nicotinamide adenine dinucleotide phosphate + UDP N acetylmuramate  (cytoplasm)

143. UDP N acetylmuramoyl L alanine synthetase, EC 6.3.2.8
   L_Alanine + ATP + UDP N acetylmuramate -> ADP + H + Phosphate + UDP N acetylmuramoyl L alanine  (cytoplasm)

144. UDP N acetylmuramoyl L alanyl D glutamate synthetase, EC 6.3.2.9
   ATP + D_Glutamate + UDP N acetylmuramoyl L alanine -> ADP + H + Phosphate + UDP N acetylmuramoyl L alanyl D glutamate  (cytoplasm)

145. UDP N acetylmuramoyl L alanyl D glutamyl meso 2 6 diaminopimelate synthetase, EC 6.3.2.13
   meso 2 6 Diaminoheptanedioate + ATP + UDP N acetylmuramoyl L alanyl D glutamate -> ADP + H + Phosphate + UDP N acetylmuramoyl L alanyl D gamma glutamyl meso 2 6 diaminopimelate  (cytoplasm)

146. UDP N acetylglucosamine N acetylmuramyl pentapeptide pyrophosphoryl undecaprenol N acetylglucosamine transferase, EC 2.4.1.227
   Undecaprenyl diphospho N acetylmuramoyl L alanyl D glutamyl L lysyl D alanyl D alanine + UDP N acetyl D glucosamine -> H + Undecaprenyl diphospho N acetylmuramoyl N acetylglucosamine L alanyl D glutamyl L lysyl D alanyl D alanine + UDP  (cytoplasm)

147. peptidoglycan glycosyltransferase
   Undecaprenyl diphospho N acetylmuramoyl N acetylglucosamine L alanyl D glutamyl L lysyl D alanyl D alanine -> peptidoglycan + Undecaprenyl_diphosphate  (cytoplasm)

148. N hydroxyarylamine O acetyltransferase
   Acetyl_CoA + N_Hydroxyarylamine -> N_Acetoxyarylamine + Coenzyme_A  (cytoplasm)

149. beta ketoacyl ACP synthase III
   Acetyl_CoA + H + Malonyl acyl carrier protein -> Acetoacetyl acyl carrier protein + CO2 + Coenzyme_A  (cytoplasm)

150. 3R 3 Hydroxybutanoyl acyl carrier proteinNADP oxidoreductase
   Acetoacetyl acyl carrier protein + H + Nicotinamide adenine dinucleotide phosphate reduced -> 3R 3 Hydroxybutanoyl acyl carrier protein + Nicotinamide adenine dinucleotide phosphate  (cytoplasm)

151. 3R 3 Hydroxybutanoyl acyl carrier protein hydro lyase
   3R 3 Hydroxybutanoyl acyl carrier protein -> But 2 enoyl acyl carrier protein + H2O  (cytoplasm)

152. Butyryl acyl carrier proteinmalonyl CoA C acyltransferase
   But 2 enoyl acyl carrier protein + H + Nicotinamide adenine dinucleotide reduced -> Butyryl acyl carrier protein + Nicotinamide adenine dinucleotide  (cytoplasm)

153. Butyryl acyl carrier proteinmalonyl acyl carrier proteinC acyltransferase decarboxylating
   Butyryl acyl carrier protein + H + Malonyl acyl carrier protein -> 3 Oxohexanoyl acyl carrier protein + Acyl carrier Protein + CO2  (cytoplasm)

154. 3R 3 Hydroxyhexanoyl acyl carrier proteinNADP oxidoreductase
   3 Oxohexanoyl acyl carrier protein + H + Nicotinamide adenine dinucleotide phosphate reduced -> R 3 Hydroxyhexanoyl acp + Nicotinamide adenine dinucleotide phosphate  (cytoplasm)

155. 3R 3 Hydroxybutanoyl acyl carrier protein hydro lyase
   R 3 Hydroxyhexanoyl acp -> trans Hex 2 enoyl acp + H2O  (cytoplasm)

156. Hexanoyl acyl carrier proteinmalonyl CoA C acyltransferase
   trans Hex 2 enoyl acp + H + Nicotinamide adenine dinucleotide reduced -> Hexanoyl acyl carrier protein + Nicotinamide adenine dinucleotide  (cytoplasm)

157. Hexanoyl acyl carrier proteinmalonyl acyl carrier protein C acyltransferase
   H + Hexanoyl acyl carrier protein + Malonyl acyl carrier protein -> 3 Oxooctanoyl acyl carrier protein + Acyl carrier Protein + CO2  (cytoplasm)

158. 3R 3 Hydroxyoctanoyl acyl carrier proteinNADP oxidoreductase
   3 Oxooctanoyl acyl carrier protein + H + Nicotinamide adenine dinucleotide phosphate reduced -> R 3 Hydroxyoctanoyl acyl carrier protein + Nicotinamide adenine dinucleotide phosphate  (cytoplasm)

159. 3R 3 Hydroxybutanoyl acyl carrier protein hydro lyase
   R 3 Hydroxyoctanoyl acyl carrier protein -> trans Oct 2 enoyl acp + H2O  (cytoplasm)

160. Octanoyl acyl carrier proteinmalonyl CoA C acyltransferase
   trans Oct 2 enoyl acp + H + Nicotinamide adenine dinucleotide reduced -> Nicotinamide adenine dinucleotide + Octanoyl acyl carrier protein  (cytoplasm)

161. Octanoyl acyl carrier proteinmalonyl acyl carrier protein C acyltransferase decarboxylating
   H + Malonyl acyl carrier protein + Octanoyl acyl carrier protein -> 3 Oxodecanoyl acyl carrier protein + Acyl carrier Protein + CO2  (cytoplasm)

162. 3R 3 Hydroxydecanoyl acyl carrier proteinNADP oxidoreductase
   3 Oxodecanoyl acyl carrier protein + H + Nicotinamide adenine dinucleotide phosphate reduced -> 3R 3 Hydroxydecanoyl acyl carrier protein + Nicotinamide adenine dinucleotide phosphate  (cytoplasm)

163. 3R 3 Hydroxybutanoyl acyl carrier protein hydro lyase
   3R 3 Hydroxydecanoyl acyl carrier protein -> trans Dec 2 enoyl acyl carrier protein + H2O  (cytoplasm)

164. Decanoyl acyl carrier proteinmalonyl CoA C acyltransferase
   trans Dec 2 enoyl acyl carrier protein + H + Nicotinamide adenine dinucleotide reduced -> Decanoyl acyl carrier protein + Nicotinamide adenine dinucleotide  (cytoplasm)

165. Decanoyl acyl carrier proteinmalonyl acyl carrier protein C acyltransferase
   Decanoyl acyl carrier protein + H + Malonyl acyl carrier protein -> 3 Oxododecanoyl acyl carrier protein + Acyl carrier Protein + CO2  (cytoplasm)

166. 3R 3 Hydroxydodecanoyl acyl carrier proteinNADP oxidoreductase
   3 Oxododecanoyl acyl carrier protein + H + Nicotinamide adenine dinucleotide phosphate reduced -> R 3 Hydroxydodecanoyl acyl carrier protein + Nicotinamide adenine dinucleotide phosphate  (cytoplasm)

Subsystem: Exchange